The Consensus Genome-Scale Metabolic Model of Yeast (hongzhonglu/digital_cell_course): Oxidative phosphorylation
Organism: Saccharomyces cerevisiae S288C
10 reactions and 53 genes.

reaction | equation | compartment | EC | gene rule | PMID
ATP synthase | ADP [mitochondrion] + 3 H+ [cytoplasm] + phosphate [mitochondrion] → ATP [mitochondrion] + 2 H+ [mitochondrion] + H2O [mitochondrion] | several | 3.6.3.14 | ATP8 [Q0080] and ATP6 [Q0085] and OLI1 [Q0130] and ATP1 [YBL099W] and ATP3 [YBR039W] and ATP16 [YDL004W] and ATP5 [YDR298C] and ATP17 [YDR377W] and ATP2 [YJR121W] and ATP7 [YKL016C] and ATP14 [YLR295C] and ATP18 [YML081C-A] and ATP4 [YPL078C] and ATP15 [YPL271W] and TIM11 [YDR322C-A] and ATP20 [YPR020W] and ATP19 [YOL077W-A] | 6223276, 10576729
inorganic diphosphatase | diphosphate + H2O → H+ + 2 phosphate | cytoplasm | 3.6.1.1 | IPP1 [YBR011C] | 8224193
NADH dehydrogenase, cytosolic/mitochondrial | H+ [cytoplasm] + NADH [cytoplasm] + ubiquinone-6 [mitochondrion] → NAD [cytoplasm] + ubiquinol-6 [mitochondrion] | several | 1.6.5.9 | NDE2 [YDL085W] or NDE1 [YMR145C] | 9733747
polyphosphate polymerase, c | 2 ATP [cytoplasm] + H2O [cytoplasm] → 2 ADP [cytoplasm] + H+ [cytoplasm] + polyphosphate [vacuole] | several | 2.7.4.1 | VTC4 [YJL012C] | -
polyphosphate phosphohydrolase, v | H2O + polyphosphate ⇌ H+ + 2 phosphate | vacuole | 3.6.1.10, 3.6.1.11 | PPX1 [YHR201C] or PPN1 [YDR452W] | -
polyphosphate phosphohydrolase, m | H2O + polyphosphate ⇌ H+ + 2 phosphate | mitochondrion | 3.6.1.10, 3.6.1.11 | PPX1 [YHR201C] or PPN1 [YDR452W] | -
polyphosphate phosphohydrolase, n | H2O + polyphosphate ⇌ H+ + 2 phosphate | nucleus | 3.6.1.10, 3.6.1.11 | PPX1 [YHR201C] or PPN1 [YDR452W] | -
ferrocytochrome-c:oxygen oxidoreductase | ferrocytochrome c [mitochondrion] + 1.266 H+ [mitochondrion] + 0.25 oxygen [mitochondrion] → ferricytochrome c [mitochondrion] + 0.633 H+ [cytoplasm] + 0.5 H2O [mitochondrion] | several | 1.9.3.1 | (COX1 [Q0045] and COX2 [Q0250] and COX3 [Q0275] and COX9 [YDL067C] and CYC7 [YEL039C] and COX4 [YGL187C] and COX13 [YGL191W] and COX6 [YHR051W] and COX5B [YIL111W] and COX12 [YLR038C] and COX8 [YLR395C] and COX7 [YMR256C]) or (COX1 [Q0045] and COX2 [Q0250] and COX3 [Q0275] and COX9 [YDL067C] and CYC7 [YEL039C] and COX4 [YGL187C] and COX13 [YGL191W] and COX6 [YHR051W] and COX12 [YLR038C] and COX8 [YLR395C] and COX7 [YMR256C] and COX5A [YNL052W]) or (COX1 [Q0045] and COX2 [Q0250] and COX3 [Q0275] and COX9 [YDL067C] and COX4 [YGL187C] and COX13 [YGL191W] and COX6 [YHR051W] and COX5B [YIL111W] and CYC1 [YJR048W] and COX12 [YLR038C] and COX8 [YLR395C] and COX7 [YMR256C]) or (COX1 [Q0045] and COX2 [Q0250] and COX3 [Q0275] and COX9 [YDL067C] and COX4 [YGL187C] and COX13 [YGL191W] and COX6 [YHR051W] and CYC1 [YJR048W] and COX12 [YLR038C] and COX8 [YLR395C] and COX7 [YMR256C] and COX5A [YNL052W]) or (COX1 [Q0045] and COX2 [Q0250] and COX3 [Q0275] and COX9 [YDL067C] and COX23 [YHR116W] and COX20 [YDR231C] and COX18 [YGR062C] and COX16 [YJL003W] and COX11 [YPL132W] and COX19 [YLL018C-A]) | 21964735
ubiquinol:ferricytochrome c reductase | 2 ferricytochrome c [mitochondrion] + 1.266 H+ [mitochondrion] + ubiquinol-6 [mitochondrion] → 2 ferrocytochrome c [mitochondrion] + 2.532 H+ [cytoplasm] + ubiquinone-6 [mitochondrion] | several | 1.10.2.2 | (COB [Q0105] and COR1 [YBL045C] and QCR7 [YDR529C] and RIP1 [YEL024W] and CYC7 [YEL039C] and QCR6 [YFR033C] and QCR9 [YGR183C] and QCR10 [YHR001W-A] and QCR8 [YJL166W] and CYT1 [YOR065W] and QCR2 [YPR191W]) or (COB [Q0105] and COR1 [YBL045C] and QCR7 [YDR529C] and RIP1 [YEL024W] and QCR6 [YFR033C] and QCR9 [YGR183C] and QCR10 [YHR001W-A] and QCR8 [YJL166W] and CYC1 [YJR048W] and CYT1 [YOR065W] and QCR2 [YPR191W]) | -
thiosulfate:ferricytochrome-c oxidoreductase | 2 ferricytochrome c [mitochondrion] + 2 thiosulfate [cytoplasm] ⇌ 2 ferrocytochrome c [mitochondrion] + tetrathionate [cytoplasm] | several | 1.8.2.2 | - | -

Genes: ATP8, ATP6, OLI1, ATP1, ATP3, ATP16, ATP5, ATP17, ATP2, ATP7, ATP14, ATP18, ATP4, ATP15, TIM11, ATP20, ATP19, COX1, COX2, COX3, COX9, CYC7, COX4, COX13, COX6, COX5B, COX12, COX8, COX7, COX5A, CYC1, COX23, COX20, COX18, COX16, COX11, COX19, COB, COR1, QCR7, RIP1, QCR6, QCR9, QCR10, QCR8, CYT1, QCR2, IPP1, NDE2, NDE1, VTC4, PPX1, PPN1